Branched-Chain Amino Acid Biosynthesis|Leucine Biosynthesis in an organism or community that the file does not name
Subsystem of AAA044O16Balanced (celawson87/reverseEcology), a genome-scale metabolic model of an organism or community that the file does not name. It holds 3 reactions and 3 genes.

- NAD + 3-Isopropylmalate ⇌ H+ + NADH + 2-isopropyl-3-oxosuccinate in the cytoplasm. 3-Isopropylmalate:NAD+ oxidoreductase (EC 1.1.1.85), encoded by AAA044O16_AnnotatedGenome.CDS.2389.
- 2-Isopropylmalate ⇌ H2O + 2-Isopropylmaleate in the cytoplasm. 2-Isopropylmalate hydro-lyase (EC 4.2.1.33), encoded by AAA044O16_AnnotatedGenome.CDS.2442 or AAA044O16_AnnotatedGenome.CDS.2441.
- 3-Isopropylmalate ⇌ H2O + 2-Isopropylmaleate in the cytoplasm. 3-Isopropylmalate hydro-lyase (EC 4.2.1.33), encoded by AAA044O16_AnnotatedGenome.CDS.2441 and AAA044O16_AnnotatedGenome.CDS.2442.

Genes: AAA044O16_AnnotatedGenome.CDS.2389, AAA044O16_AnnotatedGenome.CDS.2442, AAA044O16_AnnotatedGenome.CDS.2441